Arginine and proline metabolism in Lactobacillus acidophilus DSM 20079 = JCM 1132 = NBRC 13951 = CIP 76.13
Subsystem of Lactobacillus acidophilus DSM 20079 = JCM 1132 = NBRC 13951 (Tjmoutinho/Lactobacillus), a genome-scale metabolic model of Lactobacillus acidophilus DSM 20079 = JCM 1132 = NBRC 13951 = CIP 76.13. It holds 6 reactions and 5 genes.
The model file names no subsystems; reactions are grouped by the subsystem or pathway that their identifiers have in BiGG, VMH, KEGG or MetaCyc, so a group may be only a fragment of its pathway.

reaction | equation | compartment | EC | gene rule | PMID
L-glutamate 5-semialdehyde dehydratase (spontaneous) | L-Glutamate5-semialdehyde => H2O + H+ + 1-Pyrroline-5-carboxylate | cytosol | - | - | -
gamma-glutamyl-gamma aminobutyric acid dehydrogenase | H2O + NADP + gamma-glutamyl-gamma-butyraldehyde => NADPH + 2 H+ + gamma-Glutamyl-GABA | cytosol | 1.2.1.- | 1423717_._5_._peg_._397 | -
L-Arginine amidinohydrolase | H2O + L-Arginine => Ornithine + Urea | cytosol | 3.5.3.1 | 1423717_._5_._peg_._1702 or 1423717_._5_._peg_._559 | -
L-ornithine carboxy-lyase (putrescine-forming) | Ornithine + H+ => CO2 + Putrescine | cytosol | 4.1.1.17 | 1423717_._5_._peg_._532 or 1423717_._5_._peg_._391 | -
4-aminobutanal:NAD+ 1-oxidoreductase | H2O + NAD + 4-Aminobutanal => NADH + 2 H+ + GABA | cytosol | 1.2.1.-, 1.2.1.19, 1.2.1.3 | 1423717_._5_._peg_._397 | -
rxn05126 | H2O + NAD + gamma-glutamyl-gamma-butyraldehyde => NADH + 2 H+ + gamma-Glutamyl-GABA | cytosol | 1.2.1.- | 1423717_._5_._peg_._397 | -